One subsystem of Model Exported from COBRA Toolbox (emilpaulitz/PCM), a genome-scale metabolic model of an organism or community that the file does not name: 1231 reactions and 67 genes (part 4 of 46).

- Oxidized ferredoxin + Photon + Reduced plastocyanin + 0.00779213 prot_G00015 + 0.0145033 prot_G00082 + 0.00905254 prot_G00140 + 0.0101651 prot_G00275 + 0.0110078 prot_G00433 + 0.00904034 prot_G00725 + 0.0137037 prot_G01061 + 0.00888745 prot_G01092 + 0.01352 prot_G01126 + 0.0110085 prot_G01484 + 0.0261082 prot_G01590 + 0.0500043 prot_G01687 + 0.00296727 prot_P56768 + 0.00359532 prot_P56769 + 0.00648722 prot_P62090 -> Reduced ferredoxin + Oxidized plastocyanin in the chloroplast. photosystem I (EC 1.97.1.12), encoded by ATSah_0_CG10220 and ATSah_0_CG10590 and ATSah_0_1G17180 and ATSah_0_1G37070 and ATSah_0_1G37990 and ATSah_0_1G50100 and ATSah_0_2G46910 and ATSah_0_3G25290 and ATSah_0_4G13720 and ATSah_0_4G20600 and ATSah_0_4G37200 and ATSah_0_5G62160 and AtCg00510 and AtCg00630 and AtCg01060.
- O2, oxygen + Reduced ferredoxin + 0.00779213 prot_G00015 + 0.0145033 prot_G00082 + 0.00905254 prot_G00140 + 0.0101651 prot_G00275 + 0.0110078 prot_G00433 + 0.00904034 prot_G00725 + 0.0137037 prot_G01061 + 0.00888745 prot_G01092 + 0.01352 prot_G01126 + 0.0110085 prot_G01484 + 0.0261082 prot_G01590 + 0.0500043 prot_G01671 + 0.00296727 prot_P56768 + 0.00359532 prot_P56769 + 0.00648722 prot_P62090 -> Oxidized ferredoxin + Superoxide in the chloroplast. Mehler reaction, oxygen reduction from PSI (EC 1.97.1.12), encoded by ATSah_0_CG10220 and ATSah_0_CG10510 and ATSah_0_1G17180 and ATSah_0_1G37070 and ATSah_0_1G37990 and ATSah_0_1G50100 and ATSah_0_2G46910 and ATSah_0_3G25290 and ATSah_0_4G13720 and ATSah_0_4G20600 and ATSah_0_4G37200 and ATSah_0_5G62160 and AtCg00510 and AtCg00630 and AtCg01060.
- Oxidized ferredoxin + Photon + Reduced plastocyanin + 0.00779213 prot_G00015 + 0.0145033 prot_G00082 + 0.00905254 prot_G00140 + 0.0101651 prot_G00275 + 0.0110078 prot_G00433 + 0.00904034 prot_G00725 + 0.0137037 prot_G01061 + 0.00888745 prot_G01092 + 0.01352 prot_G01126 + 0.0110085 prot_G01484 + 0.0261082 prot_G01590 + 0.0500043 prot_G01671 + 0.00296727 prot_P56768 + 0.00359532 prot_P56769 + 0.00648722 prot_P62090 -> Reduced ferredoxin + Oxidized plastocyanin in the chloroplast. photosystem I (EC 1.97.1.12), encoded by ATSah_0_CG10220 and ATSah_0_CG10510 and ATSah_0_1G17180 and ATSah_0_1G37070 and ATSah_0_1G37990 and ATSah_0_1G50100 and ATSah_0_2G46910 and ATSah_0_3G25290 and ATSah_0_4G13720 and ATSah_0_4G20600 and ATSah_0_4G37200 and ATSah_0_5G62160 and AtCg00510 and AtCg00630 and AtCg01060.
- O2, oxygen + Reduced ferredoxin + 0.00779213 prot_G00015 + 0.0145033 prot_G00082 + 0.00905254 prot_G00140 + 0.0101651 prot_G00275 + 0.0110078 prot_G00433 + 0.00904034 prot_G00725 + 0.0137037 prot_G01061 + 0.00888745 prot_G01092 + 0.01352 prot_G01126 + 0.0110085 prot_G01484 + 0.0500043 prot_G01580 + 0.0496691 prot_G01676 + 0.00296727 prot_P56768 + 0.00359532 prot_P56769 + 0.00648722 prot_P62090 -> Oxidized ferredoxin + Superoxide in the chloroplast. Mehler reaction, oxygen reduction from PSI (EC 1.97.1.12), encoded by ATSah_0_CG10640 and ATSah_0_CG10690 and ATSah_0_1G17180 and ATSah_0_1G37070 and ATSah_0_1G37990 and ATSah_0_1G50100 and ATSah_0_2G46910 and ATSah_0_3G25290 and ATSah_0_4G13720 and ATSah_0_4G20600 and ATSah_0_4G37200 and ATSah_0_5G62160 and AtCg00510 and AtCg00630 and AtCg01060.
- Oxidized ferredoxin + Photon + Reduced plastocyanin + 0.00779213 prot_G00015 + 0.0145033 prot_G00082 + 0.00905254 prot_G00140 + 0.0101651 prot_G00275 + 0.0110078 prot_G00433 + 0.00904034 prot_G00725 + 0.0137037 prot_G01061 + 0.00888745 prot_G01092 + 0.01352 prot_G01126 + 0.0110085 prot_G01484 + 0.0500043 prot_G01580 + 0.0496691 prot_G01676 + 0.00296727 prot_P56768 + 0.00359532 prot_P56769 + 0.00648722 prot_P62090 -> Reduced ferredoxin + Oxidized plastocyanin in the chloroplast. photosystem I (EC 1.97.1.12), encoded by ATSah_0_CG10640 and ATSah_0_CG10690 and ATSah_0_1G17180 and ATSah_0_1G37070 and ATSah_0_1G37990 and ATSah_0_1G50100 and ATSah_0_2G46910 and ATSah_0_3G25290 and ATSah_0_4G13720 and ATSah_0_4G20600 and ATSah_0_4G37200 and ATSah_0_5G62160 and AtCg00510 and AtCg00630 and AtCg01060.
- O2, oxygen + Reduced ferredoxin + 0.00779213 prot_G00015 + 0.00908125 prot_G00019 + 0.0145033 prot_G00082 + 0.00905254 prot_G00140 + 0.0101651 prot_G00275 + 0.0110078 prot_G00433 + 0.0137037 prot_G01061 + 0.00888745 prot_G01092 + 0.01352 prot_G01126 + 0.0110085 prot_G01484 + 0.0500043 prot_G01580 + 0.0496691 prot_G01653 + 0.00296727 prot_P56768 + 0.00359532 prot_P56769 + 0.00648722 prot_P62090 -> Oxidized ferredoxin + Superoxide in the chloroplast. Mehler reaction, oxygen reduction from PSI (EC 1.97.1.12), encoded by ATSah_0_CG10680 and ATSah_0_CG10690 and ATSah_0_1G17180 and ATSah_0_1G37070 and ATSah_0_1G37990 and ATSah_0_1G47530 and ATSah_0_1G50100 and ATSah_0_2G46910 and ATSah_0_4G13720 and ATSah_0_4G20600 and ATSah_0_4G37200 and ATSah_0_5G62160 and AtCg00510 and AtCg00630 and AtCg01060.
- Oxidized ferredoxin + Photon + Reduced plastocyanin + 0.00779213 prot_G00015 + 0.00908125 prot_G00019 + 0.0145033 prot_G00082 + 0.00905254 prot_G00140 + 0.0101651 prot_G00275 + 0.0110078 prot_G00433 + 0.0137037 prot_G01061 + 0.00888745 prot_G01092 + 0.01352 prot_G01126 + 0.0110085 prot_G01484 + 0.0500043 prot_G01580 + 0.0496691 prot_G01653 + 0.00296727 prot_P56768 + 0.00359532 prot_P56769 + 0.00648722 prot_P62090 -> Reduced ferredoxin + Oxidized plastocyanin in the chloroplast. photosystem I (EC 1.97.1.12), encoded by ATSah_0_CG10680 and ATSah_0_CG10690 and ATSah_0_1G17180 and ATSah_0_1G37070 and ATSah_0_1G37990 and ATSah_0_1G47530 and ATSah_0_1G50100 and ATSah_0_2G46910 and ATSah_0_4G13720 and ATSah_0_4G20600 and ATSah_0_4G37200 and ATSah_0_5G62160 and AtCg00510 and AtCg00630 and AtCg01060.
- O2, oxygen + Reduced ferredoxin + 0.00779213 prot_G00015 + 0.00908125 prot_G00019 + 0.0145033 prot_G00082 + 0.00905254 prot_G00140 + 0.0101651 prot_G00275 + 0.0110078 prot_G00433 + 0.0137037 prot_G01061 + 0.00888745 prot_G01092 + 0.01352 prot_G01126 + 0.0110085 prot_G01484 + 0.0496691 prot_G01653 + 0.0500043 prot_G01688 + 0.00296727 prot_P56768 + 0.00359532 prot_P56769 + 0.00648722 prot_P62090 -> Oxidized ferredoxin + Superoxide in the chloroplast. Mehler reaction, oxygen reduction from PSI (EC 1.97.1.12), encoded by ATSah_0_CG10650 and ATSah_0_CG10680 and ATSah_0_1G17180 and ATSah_0_1G37070 and ATSah_0_1G37990 and ATSah_0_1G47530 and ATSah_0_1G50100 and ATSah_0_2G46910 and ATSah_0_4G13720 and ATSah_0_4G20600 and ATSah_0_4G37200 and ATSah_0_5G62160 and AtCg00510 and AtCg00630 and AtCg01060.
- Oxidized ferredoxin + Photon + Reduced plastocyanin + 0.00779213 prot_G00015 + 0.00908125 prot_G00019 + 0.0145033 prot_G00082 + 0.00905254 prot_G00140 + 0.0101651 prot_G00275 + 0.0110078 prot_G00433 + 0.0137037 prot_G01061 + 0.00888745 prot_G01092 + 0.01352 prot_G01126 + 0.0110085 prot_G01484 + 0.0496691 prot_G01653 + 0.0500043 prot_G01688 + 0.00296727 prot_P56768 + 0.00359532 prot_P56769 + 0.00648722 prot_P62090 -> Reduced ferredoxin + Oxidized plastocyanin in the chloroplast. photosystem I (EC 1.97.1.12), encoded by ATSah_0_CG10650 and ATSah_0_CG10680 and ATSah_0_1G17180 and ATSah_0_1G37070 and ATSah_0_1G37990 and ATSah_0_1G47530 and ATSah_0_1G50100 and ATSah_0_2G46910 and ATSah_0_4G13720 and ATSah_0_4G20600 and ATSah_0_4G37200 and ATSah_0_5G62160 and AtCg00510 and AtCg00630 and AtCg01060.
- O2, oxygen + Reduced ferredoxin + 0.00779213 prot_G00015 + 0.00908125 prot_G00019 + 0.0145033 prot_G00082 + 0.00905254 prot_G00140 + 0.0101651 prot_G00275 + 0.0110078 prot_G00433 + 0.0137037 prot_G01061 + 0.00888745 prot_G01092 + 0.01352 prot_G01126 + 0.0110085 prot_G01484 + 0.0500043 prot_G01580 + 0.0496691 prot_G01676 + 0.00296727 prot_P56768 + 0.00359532 prot_P56769 + 0.00648722 prot_P62090 -> Oxidized ferredoxin + Superoxide in the chloroplast. Mehler reaction, oxygen reduction from PSI (EC 1.97.1.12), encoded by ATSah_0_CG10640 and ATSah_0_CG10690 and ATSah_0_1G17180 and ATSah_0_1G37070 and ATSah_0_1G37990 and ATSah_0_1G47530 and ATSah_0_1G50100 and ATSah_0_2G46910 and ATSah_0_4G13720 and ATSah_0_4G20600 and ATSah_0_4G37200 and ATSah_0_5G62160 and AtCg00510 and AtCg00630 and AtCg01060.
- Oxidized ferredoxin + Photon + Reduced plastocyanin + 0.00779213 prot_G00015 + 0.00908125 prot_G00019 + 0.0145033 prot_G00082 + 0.00905254 prot_G00140 + 0.0101651 prot_G00275 + 0.0110078 prot_G00433 + 0.0137037 prot_G01061 + 0.00888745 prot_G01092 + 0.01352 prot_G01126 + 0.0110085 prot_G01484 + 0.0500043 prot_G01580 + 0.0496691 prot_G01676 + 0.00296727 prot_P56768 + 0.00359532 prot_P56769 + 0.00648722 prot_P62090 -> Reduced ferredoxin + Oxidized plastocyanin in the chloroplast. photosystem I (EC 1.97.1.12), encoded by ATSah_0_CG10640 and ATSah_0_CG10690 and ATSah_0_1G17180 and ATSah_0_1G37070 and ATSah_0_1G37990 and ATSah_0_1G47530 and ATSah_0_1G50100 and ATSah_0_2G46910 and ATSah_0_4G13720 and ATSah_0_4G20600 and ATSah_0_4G37200 and ATSah_0_5G62160 and AtCg00510 and AtCg00630 and AtCg01060.
- O2, oxygen + Reduced ferredoxin + 0.00779213 prot_G00015 + 0.00908125 prot_G00019 + 0.0145033 prot_G00082 + 0.00905254 prot_G00140 + 0.0101651 prot_G00275 + 0.0110078 prot_G00433 + 0.0137037 prot_G01061 + 0.00888745 prot_G01092 + 0.01352 prot_G01126 + 0.0110085 prot_G01484 + 0.0496691 prot_G01676 + 0.0500043 prot_G01688 + 0.00296727 prot_P56768 + 0.00359532 prot_P56769 + 0.00648722 prot_P62090 -> Oxidized ferredoxin + Superoxide in the chloroplast. Mehler reaction, oxygen reduction from PSI (EC 1.97.1.12), encoded by ATSah_0_CG10640 and ATSah_0_CG10650 and ATSah_0_1G17180 and ATSah_0_1G37070 and ATSah_0_1G37990 and ATSah_0_1G47530 and ATSah_0_1G50100 and ATSah_0_2G46910 and ATSah_0_4G13720 and ATSah_0_4G20600 and ATSah_0_4G37200 and ATSah_0_5G62160 and AtCg00510 and AtCg00630 and AtCg01060.
- Oxidized ferredoxin + Photon + Reduced plastocyanin + 0.00779213 prot_G00015 + 0.00908125 prot_G00019 + 0.0145033 prot_G00082 + 0.00905254 prot_G00140 + 0.0101651 prot_G00275 + 0.0110078 prot_G00433 + 0.0137037 prot_G01061 + 0.00888745 prot_G01092 + 0.01352 prot_G01126 + 0.0110085 prot_G01484 + 0.0496691 prot_G01676 + 0.0500043 prot_G01688 + 0.00296727 prot_P56768 + 0.00359532 prot_P56769 + 0.00648722 prot_P62090 -> Reduced ferredoxin + Oxidized plastocyanin in the chloroplast. photosystem I (EC 1.97.1.12), encoded by ATSah_0_CG10640 and ATSah_0_CG10650 and ATSah_0_1G17180 and ATSah_0_1G37070 and ATSah_0_1G37990 and ATSah_0_1G47530 and ATSah_0_1G50100 and ATSah_0_2G46910 and ATSah_0_4G13720 and ATSah_0_4G20600 and ATSah_0_4G37200 and ATSah_0_5G62160 and AtCg00510 and AtCg00630 and AtCg01060.
- O2, oxygen + Reduced ferredoxin + 0.00779213 prot_G00015 + 0.00908125 prot_G00019 + 0.0145033 prot_G00082 + 0.00905254 prot_G00140 + 0.0101651 prot_G00275 + 0.0110078 prot_G00433 + 0.0137037 prot_G01061 + 0.00888745 prot_G01092 + 0.01352 prot_G01126 + 0.0110085 prot_G01484 + 0.0496691 prot_G01653 + 0.0500043 prot_G01687 + 0.00296727 prot_P56768 + 0.00359532 prot_P56769 + 0.00648722 prot_P62090 -> Oxidized ferredoxin + Superoxide in the chloroplast. Mehler reaction, oxygen reduction from PSI (EC 1.97.1.12), encoded by ATSah_0_CG10590 and ATSah_0_CG10680 and ATSah_0_1G17180 and ATSah_0_1G37070 and ATSah_0_1G37990 and ATSah_0_1G47530 and ATSah_0_1G50100 and ATSah_0_2G46910 and ATSah_0_4G13720 and ATSah_0_4G20600 and ATSah_0_4G37200 and ATSah_0_5G62160 and AtCg00510 and AtCg00630 and AtCg01060.
- Oxidized ferredoxin + Photon + Reduced plastocyanin + 0.00779213 prot_G00015 + 0.00908125 prot_G00019 + 0.0145033 prot_G00082 + 0.00905254 prot_G00140 + 0.0101651 prot_G00275 + 0.0110078 prot_G00433 + 0.0137037 prot_G01061 + 0.00888745 prot_G01092 + 0.01352 prot_G01126 + 0.0110085 prot_G01484 + 0.0496691 prot_G01653 + 0.0500043 prot_G01687 + 0.00296727 prot_P56768 + 0.00359532 prot_P56769 + 0.00648722 prot_P62090 -> Reduced ferredoxin + Oxidized plastocyanin in the chloroplast. photosystem I (EC 1.97.1.12), encoded by ATSah_0_CG10590 and ATSah_0_CG10680 and ATSah_0_1G17180 and ATSah_0_1G37070 and ATSah_0_1G37990 and ATSah_0_1G47530 and ATSah_0_1G50100 and ATSah_0_2G46910 and ATSah_0_4G13720 and ATSah_0_4G20600 and ATSah_0_4G37200 and ATSah_0_5G62160 and AtCg00510 and AtCg00630 and AtCg01060.
- O2, oxygen + Reduced ferredoxin + 0.00779213 prot_G00015 + 0.00908125 prot_G00019 + 0.0145033 prot_G00082 + 0.00905254 prot_G00140 + 0.0101651 prot_G00275 + 0.0110078 prot_G00433 + 0.0137037 prot_G01061 + 0.00888745 prot_G01092 + 0.01352 prot_G01126 + 0.0110085 prot_G01484 + 0.0500043 prot_G01580 + 0.0496691 prot_G01728 + 0.00296727 prot_P56768 + 0.00359532 prot_P56769 + 0.00648722 prot_P62090 -> Oxidized ferredoxin + Superoxide in the chloroplast. Mehler reaction, oxygen reduction from PSI (EC 1.97.1.12), encoded by ATSah_0_CG10580 and ATSah_0_CG10690 and ATSah_0_1G17180 and ATSah_0_1G37070 and ATSah_0_1G37990 and ATSah_0_1G47530 and ATSah_0_1G50100 and ATSah_0_2G46910 and ATSah_0_4G13720 and ATSah_0_4G20600 and ATSah_0_4G37200 and ATSah_0_5G62160 and AtCg00510 and AtCg00630 and AtCg01060.
- Oxidized ferredoxin + Photon + Reduced plastocyanin + 0.00779213 prot_G00015 + 0.00908125 prot_G00019 + 0.0145033 prot_G00082 + 0.00905254 prot_G00140 + 0.0101651 prot_G00275 + 0.0110078 prot_G00433 + 0.0137037 prot_G01061 + 0.00888745 prot_G01092 + 0.01352 prot_G01126 + 0.0110085 prot_G01484 + 0.0500043 prot_G01580 + 0.0496691 prot_G01728 + 0.00296727 prot_P56768 + 0.00359532 prot_P56769 + 0.00648722 prot_P62090 -> Reduced ferredoxin + Oxidized plastocyanin in the chloroplast. photosystem I (EC 1.97.1.12), encoded by ATSah_0_CG10580 and ATSah_0_CG10690 and ATSah_0_1G17180 and ATSah_0_1G37070 and ATSah_0_1G37990 and ATSah_0_1G47530 and ATSah_0_1G50100 and ATSah_0_2G46910 and ATSah_0_4G13720 and ATSah_0_4G20600 and ATSah_0_4G37200 and ATSah_0_5G62160 and AtCg00510 and AtCg00630 and AtCg01060.
- O2, oxygen + Reduced ferredoxin + 0.00779213 prot_G00015 + 0.00908125 prot_G00019 + 0.0145033 prot_G00082 + 0.00905254 prot_G00140 + 0.0101651 prot_G00275 + 0.0110078 prot_G00433 + 0.0137037 prot_G01061 + 0.00888745 prot_G01092 + 0.01352 prot_G01126 + 0.0110085 prot_G01484 + 0.0496691 prot_G01676 + 0.0500043 prot_G01687 + 0.00296727 prot_P56768 + 0.00359532 prot_P56769 + 0.00648722 prot_P62090 -> Oxidized ferredoxin + Superoxide in the chloroplast. Mehler reaction, oxygen reduction from PSI (EC 1.97.1.12), encoded by ATSah_0_CG10590 and ATSah_0_CG10640 and ATSah_0_1G17180 and ATSah_0_1G37070 and ATSah_0_1G37990 and ATSah_0_1G47530 and ATSah_0_1G50100 and ATSah_0_2G46910 and ATSah_0_4G13720 and ATSah_0_4G20600 and ATSah_0_4G37200 and ATSah_0_5G62160 and AtCg00510 and AtCg00630 and AtCg01060.
- Oxidized ferredoxin + Photon + Reduced plastocyanin + 0.00779213 prot_G00015 + 0.00908125 prot_G00019 + 0.0145033 prot_G00082 + 0.00905254 prot_G00140 + 0.0101651 prot_G00275 + 0.0110078 prot_G00433 + 0.0137037 prot_G01061 + 0.00888745 prot_G01092 + 0.01352 prot_G01126 + 0.0110085 prot_G01484 + 0.0496691 prot_G01676 + 0.0500043 prot_G01687 + 0.00296727 prot_P56768 + 0.00359532 prot_P56769 + 0.00648722 prot_P62090 -> Reduced ferredoxin + Oxidized plastocyanin in the chloroplast. photosystem I (EC 1.97.1.12), encoded by ATSah_0_CG10590 and ATSah_0_CG10640 and ATSah_0_1G17180 and ATSah_0_1G37070 and ATSah_0_1G37990 and ATSah_0_1G47530 and ATSah_0_1G50100 and ATSah_0_2G46910 and ATSah_0_4G13720 and ATSah_0_4G20600 and ATSah_0_4G37200 and ATSah_0_5G62160 and AtCg00510 and AtCg00630 and AtCg01060.
- O2, oxygen + Reduced ferredoxin + 0.00779213 prot_G00015 + 0.00908125 prot_G00019 + 0.0145033 prot_G00082 + 0.00905254 prot_G00140 + 0.0101651 prot_G00275 + 0.0110078 prot_G00433 + 0.0137037 prot_G01061 + 0.00888745 prot_G01092 + 0.01352 prot_G01126 + 0.0110085 prot_G01484 + 0.0500043 prot_G01688 + 0.0496691 prot_G01728 + 0.00296727 prot_P56768 + 0.00359532 prot_P56769 + 0.00648722 prot_P62090 -> Oxidized ferredoxin + Superoxide in the chloroplast. Mehler reaction, oxygen reduction from PSI (EC 1.97.1.12), encoded by ATSah_0_CG10580 and ATSah_0_CG10650 and ATSah_0_1G17180 and ATSah_0_1G37070 and ATSah_0_1G37990 and ATSah_0_1G47530 and ATSah_0_1G50100 and ATSah_0_2G46910 and ATSah_0_4G13720 and ATSah_0_4G20600 and ATSah_0_4G37200 and ATSah_0_5G62160 and AtCg00510 and AtCg00630 and AtCg01060.
- Oxidized ferredoxin + Photon + Reduced plastocyanin + 0.00779213 prot_G00015 + 0.00908125 prot_G00019 + 0.0145033 prot_G00082 + 0.00905254 prot_G00140 + 0.0101651 prot_G00275 + 0.0110078 prot_G00433 + 0.0137037 prot_G01061 + 0.00888745 prot_G01092 + 0.01352 prot_G01126 + 0.0110085 prot_G01484 + 0.0500043 prot_G01688 + 0.0496691 prot_G01728 + 0.00296727 prot_P56768 + 0.00359532 prot_P56769 + 0.00648722 prot_P62090 -> Reduced ferredoxin + Oxidized plastocyanin in the chloroplast. photosystem I (EC 1.97.1.12), encoded by ATSah_0_CG10580 and ATSah_0_CG10650 and ATSah_0_1G17180 and ATSah_0_1G37070 and ATSah_0_1G37990 and ATSah_0_1G47530 and ATSah_0_1G50100 and ATSah_0_2G46910 and ATSah_0_4G13720 and ATSah_0_4G20600 and ATSah_0_4G37200 and ATSah_0_5G62160 and AtCg00510 and AtCg00630 and AtCg01060.
- O2, oxygen + Reduced ferredoxin + 0.00779213 prot_G00015 + 0.00908125 prot_G00019 + 0.0145033 prot_G00082 + 0.00905254 prot_G00140 + 0.0101651 prot_G00275 + 0.0110078 prot_G00433 + 0.0137037 prot_G01061 + 0.00888745 prot_G01092 + 0.01352 prot_G01126 + 0.0110085 prot_G01484 + 0.0496691 prot_G01653 + 0.0500043 prot_G01671 + 0.00296727 prot_P56768 + 0.00359532 prot_P56769 + 0.00648722 prot_P62090 -> Oxidized ferredoxin + Superoxide in the chloroplast. Mehler reaction, oxygen reduction from PSI (EC 1.97.1.12), encoded by ATSah_0_CG10510 and ATSah_0_CG10680 and ATSah_0_1G17180 and ATSah_0_1G37070 and ATSah_0_1G37990 and ATSah_0_1G47530 and ATSah_0_1G50100 and ATSah_0_2G46910 and ATSah_0_4G13720 and ATSah_0_4G20600 and ATSah_0_4G37200 and ATSah_0_5G62160 and AtCg00510 and AtCg00630 and AtCg01060.
- Oxidized ferredoxin + Photon + Reduced plastocyanin + 0.00779213 prot_G00015 + 0.00908125 prot_G00019 + 0.0145033 prot_G00082 + 0.00905254 prot_G00140 + 0.0101651 prot_G00275 + 0.0110078 prot_G00433 + 0.0137037 prot_G01061 + 0.00888745 prot_G01092 + 0.01352 prot_G01126 + 0.0110085 prot_G01484 + 0.0496691 prot_G01653 + 0.0500043 prot_G01671 + 0.00296727 prot_P56768 + 0.00359532 prot_P56769 + 0.00648722 prot_P62090 -> Reduced ferredoxin + Oxidized plastocyanin in the chloroplast. photosystem I (EC 1.97.1.12), encoded by ATSah_0_CG10510 and ATSah_0_CG10680 and ATSah_0_1G17180 and ATSah_0_1G37070 and ATSah_0_1G37990 and ATSah_0_1G47530 and ATSah_0_1G50100 and ATSah_0_2G46910 and ATSah_0_4G13720 and ATSah_0_4G20600 and ATSah_0_4G37200 and ATSah_0_5G62160 and AtCg00510 and AtCg00630 and AtCg01060.
- O2, oxygen + Reduced ferredoxin + 0.00779213 prot_G00015 + 0.00908125 prot_G00019 + 0.0145033 prot_G00082 + 0.00905254 prot_G00140 + 0.0101651 prot_G00275 + 0.0110078 prot_G00433 + 0.0137037 prot_G01061 + 0.00888745 prot_G01092 + 0.01352 prot_G01126 + 0.0110085 prot_G01484 + 0.0496691 prot_G01578 + 0.0500043 prot_G01580 + 0.00296727 prot_P56768 + 0.00359532 prot_P56769 + 0.00648722 prot_P62090 -> Oxidized ferredoxin + Superoxide in the chloroplast. Mehler reaction, oxygen reduction from PSI (EC 1.97.1.12), encoded by ATSah_0_CG10500 and ATSah_0_CG10690 and ATSah_0_1G17180 and ATSah_0_1G37070 and ATSah_0_1G37990 and ATSah_0_1G47530 and ATSah_0_1G50100 and ATSah_0_2G46910 and ATSah_0_4G13720 and ATSah_0_4G20600 and ATSah_0_4G37200 and ATSah_0_5G62160 and AtCg00510 and AtCg00630 and AtCg01060.
- Oxidized ferredoxin + Photon + Reduced plastocyanin + 0.00779213 prot_G00015 + 0.00908125 prot_G00019 + 0.0145033 prot_G00082 + 0.00905254 prot_G00140 + 0.0101651 prot_G00275 + 0.0110078 prot_G00433 + 0.0137037 prot_G01061 + 0.00888745 prot_G01092 + 0.01352 prot_G01126 + 0.0110085 prot_G01484 + 0.0496691 prot_G01578 + 0.0500043 prot_G01580 + 0.00296727 prot_P56768 + 0.00359532 prot_P56769 + 0.00648722 prot_P62090 -> Reduced ferredoxin + Oxidized plastocyanin in the chloroplast. photosystem I (EC 1.97.1.12), encoded by ATSah_0_CG10500 and ATSah_0_CG10690 and ATSah_0_1G17180 and ATSah_0_1G37070 and ATSah_0_1G37990 and ATSah_0_1G47530 and ATSah_0_1G50100 and ATSah_0_2G46910 and ATSah_0_4G13720 and ATSah_0_4G20600 and ATSah_0_4G37200 and ATSah_0_5G62160 and AtCg00510 and AtCg00630 and AtCg01060.
- O2, oxygen + Reduced ferredoxin + 0.00779213 prot_G00015 + 0.0145033 prot_G00082 + 0.00905254 prot_G00140 + 0.0101651 prot_G00275 + 0.0110078 prot_G00433 + 0.00904034 prot_G00725 + 0.0137037 prot_G01061 + 0.00888745 prot_G01092 + 0.01352 prot_G01126 + 0.0110085 prot_G01484 + 0.0496691 prot_G01676 + 0.0500043 prot_G01688 + 0.00296727 prot_P56768 + 0.00359532 prot_P56769 + 0.00648722 prot_P62090 -> Oxidized ferredoxin + Superoxide in the chloroplast. Mehler reaction, oxygen reduction from PSI (EC 1.97.1.12), encoded by ATSah_0_CG10640 and ATSah_0_CG10650 and ATSah_0_1G17180 and ATSah_0_1G37070 and ATSah_0_1G37990 and ATSah_0_1G50100 and ATSah_0_2G46910 and ATSah_0_3G25290 and ATSah_0_4G13720 and ATSah_0_4G20600 and ATSah_0_4G37200 and ATSah_0_5G62160 and AtCg00510 and AtCg00630 and AtCg01060.
- Oxidized ferredoxin + Photon + Reduced plastocyanin + 0.00779213 prot_G00015 + 0.0145033 prot_G00082 + 0.00905254 prot_G00140 + 0.0101651 prot_G00275 + 0.0110078 prot_G00433 + 0.00904034 prot_G00725 + 0.0137037 prot_G01061 + 0.00888745 prot_G01092 + 0.01352 prot_G01126 + 0.0110085 prot_G01484 + 0.0496691 prot_G01676 + 0.0500043 prot_G01688 + 0.00296727 prot_P56768 + 0.00359532 prot_P56769 + 0.00648722 prot_P62090 -> Reduced ferredoxin + Oxidized plastocyanin in the chloroplast. photosystem I (EC 1.97.1.12), encoded by ATSah_0_CG10640 and ATSah_0_CG10650 and ATSah_0_1G17180 and ATSah_0_1G37070 and ATSah_0_1G37990 and ATSah_0_1G50100 and ATSah_0_2G46910 and ATSah_0_3G25290 and ATSah_0_4G13720 and ATSah_0_4G20600 and ATSah_0_4G37200 and ATSah_0_5G62160 and AtCg00510 and AtCg00630 and AtCg01060.
- O2, oxygen + Reduced ferredoxin + 0.00779213 prot_G00015 + 0.00908125 prot_G00019 + 0.0145033 prot_G00082 + 0.00905254 prot_G00140 + 0.0101651 prot_G00275 + 0.0110078 prot_G00433 + 0.0137037 prot_G01061 + 0.00888745 prot_G01092 + 0.01352 prot_G01126 + 0.0110085 prot_G01484 + 0.0500043 prot_G01687 + 0.0496691 prot_G01728 + 0.00296727 prot_P56768 + 0.00359532 prot_P56769 + 0.00648722 prot_P62090 -> Oxidized ferredoxin + Superoxide in the chloroplast. Mehler reaction, oxygen reduction from PSI (EC 1.97.1.12), encoded by ATSah_0_CG10580 and ATSah_0_CG10590 and ATSah_0_1G17180 and ATSah_0_1G37070 and ATSah_0_1G37990 and ATSah_0_1G47530 and ATSah_0_1G50100 and ATSah_0_2G46910 and ATSah_0_4G13720 and ATSah_0_4G20600 and ATSah_0_4G37200 and ATSah_0_5G62160 and AtCg00510 and AtCg00630 and AtCg01060.
- Oxidized ferredoxin + Photon + Reduced plastocyanin + 0.00779213 prot_G00015 + 0.00908125 prot_G00019 + 0.0145033 prot_G00082 + 0.00905254 prot_G00140 + 0.0101651 prot_G00275 + 0.0110078 prot_G00433 + 0.0137037 prot_G01061 + 0.00888745 prot_G01092 + 0.01352 prot_G01126 + 0.0110085 prot_G01484 + 0.0500043 prot_G01687 + 0.0496691 prot_G01728 + 0.00296727 prot_P56768 + 0.00359532 prot_P56769 + 0.00648722 prot_P62090 -> Reduced ferredoxin + Oxidized plastocyanin in the chloroplast. photosystem I (EC 1.97.1.12), encoded by ATSah_0_CG10580 and ATSah_0_CG10590 and ATSah_0_1G17180 and ATSah_0_1G37070 and ATSah_0_1G37990 and ATSah_0_1G47530 and ATSah_0_1G50100 and ATSah_0_2G46910 and ATSah_0_4G13720 and ATSah_0_4G20600 and ATSah_0_4G37200 and ATSah_0_5G62160 and AtCg00510 and AtCg00630 and AtCg01060.
- O2, oxygen + Reduced ferredoxin + 0.00779213 prot_G00015 + 0.00908125 prot_G00019 + 0.0145033 prot_G00082 + 0.00905254 prot_G00140 + 0.0101651 prot_G00275 + 0.0110078 prot_G00433 + 0.0137037 prot_G01061 + 0.00888745 prot_G01092 + 0.01352 prot_G01126 + 0.0110085 prot_G01484 + 0.0500043 prot_G01671 + 0.0496691 prot_G01676 + 0.00296727 prot_P56768 + 0.00359532 prot_P56769 + 0.00648722 prot_P62090 -> Oxidized ferredoxin + Superoxide in the chloroplast. Mehler reaction, oxygen reduction from PSI (EC 1.97.1.12), encoded by ATSah_0_CG10510 and ATSah_0_CG10640 and ATSah_0_1G17180 and ATSah_0_1G37070 and ATSah_0_1G37990 and ATSah_0_1G47530 and ATSah_0_1G50100 and ATSah_0_2G46910 and ATSah_0_4G13720 and ATSah_0_4G20600 and ATSah_0_4G37200 and ATSah_0_5G62160 and AtCg00510 and AtCg00630 and AtCg01060.
- Oxidized ferredoxin + Photon + Reduced plastocyanin + 0.00779213 prot_G00015 + 0.00908125 prot_G00019 + 0.0145033 prot_G00082 + 0.00905254 prot_G00140 + 0.0101651 prot_G00275 + 0.0110078 prot_G00433 + 0.0137037 prot_G01061 + 0.00888745 prot_G01092 + 0.01352 prot_G01126 + 0.0110085 prot_G01484 + 0.0500043 prot_G01671 + 0.0496691 prot_G01676 + 0.00296727 prot_P56768 + 0.00359532 prot_P56769 + 0.00648722 prot_P62090 -> Reduced ferredoxin + Oxidized plastocyanin in the chloroplast. photosystem I (EC 1.97.1.12), encoded by ATSah_0_CG10510 and ATSah_0_CG10640 and ATSah_0_1G17180 and ATSah_0_1G37070 and ATSah_0_1G37990 and ATSah_0_1G47530 and ATSah_0_1G50100 and ATSah_0_2G46910 and ATSah_0_4G13720 and ATSah_0_4G20600 and ATSah_0_4G37200 and ATSah_0_5G62160 and AtCg00510 and AtCg00630 and AtCg01060.
- O2, oxygen + Reduced ferredoxin + 0.00779213 prot_G00015 + 0.00908125 prot_G00019 + 0.0145033 prot_G00082 + 0.00905254 prot_G00140 + 0.0101651 prot_G00275 + 0.0110078 prot_G00433 + 0.0137037 prot_G01061 + 0.00888745 prot_G01092 + 0.01352 prot_G01126 + 0.0110085 prot_G01484 + 0.0496691 prot_G01578 + 0.0500043 prot_G01688 + 0.00296727 prot_P56768 + 0.00359532 prot_P56769 + 0.00648722 prot_P62090 -> Oxidized ferredoxin + Superoxide in the chloroplast. Mehler reaction, oxygen reduction from PSI (EC 1.97.1.12), encoded by ATSah_0_CG10500 and ATSah_0_CG10650 and ATSah_0_1G17180 and ATSah_0_1G37070 and ATSah_0_1G37990 and ATSah_0_1G47530 and ATSah_0_1G50100 and ATSah_0_2G46910 and ATSah_0_4G13720 and ATSah_0_4G20600 and ATSah_0_4G37200 and ATSah_0_5G62160 and AtCg00510 and AtCg00630 and AtCg01060.
- Oxidized ferredoxin + Photon + Reduced plastocyanin + 0.00779213 prot_G00015 + 0.00908125 prot_G00019 + 0.0145033 prot_G00082 + 0.00905254 prot_G00140 + 0.0101651 prot_G00275 + 0.0110078 prot_G00433 + 0.0137037 prot_G01061 + 0.00888745 prot_G01092 + 0.01352 prot_G01126 + 0.0110085 prot_G01484 + 0.0496691 prot_G01578 + 0.0500043 prot_G01688 + 0.00296727 prot_P56768 + 0.00359532 prot_P56769 + 0.00648722 prot_P62090 -> Reduced ferredoxin + Oxidized plastocyanin in the chloroplast. photosystem I (EC 1.97.1.12), encoded by ATSah_0_CG10500 and ATSah_0_CG10650 and ATSah_0_1G17180 and ATSah_0_1G37070 and ATSah_0_1G37990 and ATSah_0_1G47530 and ATSah_0_1G50100 and ATSah_0_2G46910 and ATSah_0_4G13720 and ATSah_0_4G20600 and ATSah_0_4G37200 and ATSah_0_5G62160 and AtCg00510 and AtCg00630 and AtCg01060.
- O2, oxygen + Reduced ferredoxin + 0.00779213 prot_G00015 + 0.00908125 prot_G00019 + 0.0145033 prot_G00082 + 0.00905254 prot_G00140 + 0.0101651 prot_G00275 + 0.0110078 prot_G00433 + 0.0137037 prot_G01061 + 0.00888745 prot_G01092 + 0.01352 prot_G01126 + 0.0110085 prot_G01484 + 0.0500043 prot_G01671 + 0.0496691 prot_G01728 + 0.00296727 prot_P56768 + 0.00359532 prot_P56769 + 0.00648722 prot_P62090 -> Oxidized ferredoxin + Superoxide in the chloroplast. Mehler reaction, oxygen reduction from PSI (EC 1.97.1.12), encoded by ATSah_0_CG10510 and ATSah_0_CG10580 and ATSah_0_1G17180 and ATSah_0_1G37070 and ATSah_0_1G37990 and ATSah_0_1G47530 and ATSah_0_1G50100 and ATSah_0_2G46910 and ATSah_0_4G13720 and ATSah_0_4G20600 and ATSah_0_4G37200 and ATSah_0_5G62160 and AtCg00510 and AtCg00630 and AtCg01060.
- Oxidized ferredoxin + Photon + Reduced plastocyanin + 0.00779213 prot_G00015 + 0.00908125 prot_G00019 + 0.0145033 prot_G00082 + 0.00905254 prot_G00140 + 0.0101651 prot_G00275 + 0.0110078 prot_G00433 + 0.0137037 prot_G01061 + 0.00888745 prot_G01092 + 0.01352 prot_G01126 + 0.0110085 prot_G01484 + 0.0500043 prot_G01671 + 0.0496691 prot_G01728 + 0.00296727 prot_P56768 + 0.00359532 prot_P56769 + 0.00648722 prot_P62090 -> Reduced ferredoxin + Oxidized plastocyanin in the chloroplast. photosystem I (EC 1.97.1.12), encoded by ATSah_0_CG10510 and ATSah_0_CG10580 and ATSah_0_1G17180 and ATSah_0_1G37070 and ATSah_0_1G37990 and ATSah_0_1G47530 and ATSah_0_1G50100 and ATSah_0_2G46910 and ATSah_0_4G13720 and ATSah_0_4G20600 and ATSah_0_4G37200 and ATSah_0_5G62160 and AtCg00510 and AtCg00630 and AtCg01060.
- O2, oxygen + Reduced ferredoxin + 0.00779213 prot_G00015 + 0.00908125 prot_G00019 + 0.0145033 prot_G00082 + 0.00905254 prot_G00140 + 0.0101651 prot_G00275 + 0.0110078 prot_G00433 + 0.0137037 prot_G01061 + 0.00888745 prot_G01092 + 0.01352 prot_G01126 + 0.0110085 prot_G01484 + 0.0496691 prot_G01578 + 0.0500043 prot_G01687 + 0.00296727 prot_P56768 + 0.00359532 prot_P56769 + 0.00648722 prot_P62090 -> Oxidized ferredoxin + Superoxide in the chloroplast. Mehler reaction, oxygen reduction from PSI (EC 1.97.1.12), encoded by ATSah_0_CG10500 and ATSah_0_CG10590 and ATSah_0_1G17180 and ATSah_0_1G37070 and ATSah_0_1G37990 and ATSah_0_1G47530 and ATSah_0_1G50100 and ATSah_0_2G46910 and ATSah_0_4G13720 and ATSah_0_4G20600 and ATSah_0_4G37200 and ATSah_0_5G62160 and AtCg00510 and AtCg00630 and AtCg01060.
- Oxidized ferredoxin + Photon + Reduced plastocyanin + 0.00779213 prot_G00015 + 0.00908125 prot_G00019 + 0.0145033 prot_G00082 + 0.00905254 prot_G00140 + 0.0101651 prot_G00275 + 0.0110078 prot_G00433 + 0.0137037 prot_G01061 + 0.00888745 prot_G01092 + 0.01352 prot_G01126 + 0.0110085 prot_G01484 + 0.0496691 prot_G01578 + 0.0500043 prot_G01687 + 0.00296727 prot_P56768 + 0.00359532 prot_P56769 + 0.00648722 prot_P62090 -> Reduced ferredoxin + Oxidized plastocyanin in the chloroplast. photosystem I (EC 1.97.1.12), encoded by ATSah_0_CG10500 and ATSah_0_CG10590 and ATSah_0_1G17180 and ATSah_0_1G37070 and ATSah_0_1G37990 and ATSah_0_1G47530 and ATSah_0_1G50100 and ATSah_0_2G46910 and ATSah_0_4G13720 and ATSah_0_4G20600 and ATSah_0_4G37200 and ATSah_0_5G62160 and AtCg00510 and AtCg00630 and AtCg01060.
- O2, oxygen + Reduced ferredoxin + 0.00779213 prot_G00015 + 0.00908125 prot_G00019 + 0.0145033 prot_G00082 + 0.00905254 prot_G00140 + 0.0101651 prot_G00275 + 0.0110078 prot_G00433 + 0.0137037 prot_G01061 + 0.00888745 prot_G01092 + 0.01352 prot_G01126 + 0.0110085 prot_G01484 + 0.0496691 prot_G01578 + 0.0500043 prot_G01671 + 0.00296727 prot_P56768 + 0.00359532 prot_P56769 + 0.00648722 prot_P62090 -> Oxidized ferredoxin + Superoxide in the chloroplast. Mehler reaction, oxygen reduction from PSI (EC 1.97.1.12), encoded by ATSah_0_CG10500 and ATSah_0_CG10510 and ATSah_0_1G17180 and ATSah_0_1G37070 and ATSah_0_1G37990 and ATSah_0_1G47530 and ATSah_0_1G50100 and ATSah_0_2G46910 and ATSah_0_4G13720 and ATSah_0_4G20600 and ATSah_0_4G37200 and ATSah_0_5G62160 and AtCg00510 and AtCg00630 and AtCg01060.
- Oxidized ferredoxin + Photon + Reduced plastocyanin + 0.00779213 prot_G00015 + 0.00908125 prot_G00019 + 0.0145033 prot_G00082 + 0.00905254 prot_G00140 + 0.0101651 prot_G00275 + 0.0110078 prot_G00433 + 0.0137037 prot_G01061 + 0.00888745 prot_G01092 + 0.01352 prot_G01126 + 0.0110085 prot_G01484 + 0.0496691 prot_G01578 + 0.0500043 prot_G01671 + 0.00296727 prot_P56768 + 0.00359532 prot_P56769 + 0.00648722 prot_P62090 -> Reduced ferredoxin + Oxidized plastocyanin in the chloroplast. photosystem I (EC 1.97.1.12), encoded by ATSah_0_CG10500 and ATSah_0_CG10510 and ATSah_0_1G17180 and ATSah_0_1G37070 and ATSah_0_1G37990 and ATSah_0_1G47530 and ATSah_0_1G50100 and ATSah_0_2G46910 and ATSah_0_4G13720 and ATSah_0_4G20600 and ATSah_0_4G37200 and ATSah_0_5G62160 and AtCg00510 and AtCg00630 and AtCg01060.
- O2, oxygen + Reduced ferredoxin + 0.00779213 prot_G00015 + 0.00908125 prot_G00019 + 0.0145033 prot_G00082 + 0.00905254 prot_G00140 + 0.0101651 prot_G00275 + 0.0110078 prot_G00433 + 0.0137037 prot_G01061 + 0.00888745 prot_G01092 + 0.01352 prot_G01126 + 0.0110085 prot_G01484 + 0.0500043 prot_G01580 + 0.0261082 prot_G01590 + 0.00296727 prot_P56768 + 0.00359532 prot_P56769 + 0.00648722 prot_P62090 -> Oxidized ferredoxin + Superoxide in the chloroplast. Mehler reaction, oxygen reduction from PSI (EC 1.97.1.12), encoded by ATSah_0_CG10220 and ATSah_0_CG10690 and ATSah_0_1G17180 and ATSah_0_1G37070 and ATSah_0_1G37990 and ATSah_0_1G47530 and ATSah_0_1G50100 and ATSah_0_2G46910 and ATSah_0_4G13720 and ATSah_0_4G20600 and ATSah_0_4G37200 and ATSah_0_5G62160 and AtCg00510 and AtCg00630 and AtCg01060.
- Oxidized ferredoxin + Photon + Reduced plastocyanin + 0.00779213 prot_G00015 + 0.00908125 prot_G00019 + 0.0145033 prot_G00082 + 0.00905254 prot_G00140 + 0.0101651 prot_G00275 + 0.0110078 prot_G00433 + 0.0137037 prot_G01061 + 0.00888745 prot_G01092 + 0.01352 prot_G01126 + 0.0110085 prot_G01484 + 0.0500043 prot_G01580 + 0.0261082 prot_G01590 + 0.00296727 prot_P56768 + 0.00359532 prot_P56769 + 0.00648722 prot_P62090 -> Reduced ferredoxin + Oxidized plastocyanin in the chloroplast. photosystem I (EC 1.97.1.12), encoded by ATSah_0_CG10220 and ATSah_0_CG10690 and ATSah_0_1G17180 and ATSah_0_1G37070 and ATSah_0_1G37990 and ATSah_0_1G47530 and ATSah_0_1G50100 and ATSah_0_2G46910 and ATSah_0_4G13720 and ATSah_0_4G20600 and ATSah_0_4G37200 and ATSah_0_5G62160 and AtCg00510 and AtCg00630 and AtCg01060.
- O2, oxygen + Reduced ferredoxin + 0.00779213 prot_G00015 + 0.00908125 prot_G00019 + 0.0145033 prot_G00082 + 0.00905254 prot_G00140 + 0.0101651 prot_G00275 + 0.0110078 prot_G00433 + 0.0137037 prot_G01061 + 0.00888745 prot_G01092 + 0.01352 prot_G01126 + 0.0110085 prot_G01484 + 0.0261082 prot_G01590 + 0.0500043 prot_G01688 + 0.00296727 prot_P56768 + 0.00359532 prot_P56769 + 0.00648722 prot_P62090 -> Oxidized ferredoxin + Superoxide in the chloroplast. Mehler reaction, oxygen reduction from PSI (EC 1.97.1.12), encoded by ATSah_0_CG10220 and ATSah_0_CG10650 and ATSah_0_1G17180 and ATSah_0_1G37070 and ATSah_0_1G37990 and ATSah_0_1G47530 and ATSah_0_1G50100 and ATSah_0_2G46910 and ATSah_0_4G13720 and ATSah_0_4G20600 and ATSah_0_4G37200 and ATSah_0_5G62160 and AtCg00510 and AtCg00630 and AtCg01060.
- Oxidized ferredoxin + Photon + Reduced plastocyanin + 0.00779213 prot_G00015 + 0.00908125 prot_G00019 + 0.0145033 prot_G00082 + 0.00905254 prot_G00140 + 0.0101651 prot_G00275 + 0.0110078 prot_G00433 + 0.0137037 prot_G01061 + 0.00888745 prot_G01092 + 0.01352 prot_G01126 + 0.0110085 prot_G01484 + 0.0261082 prot_G01590 + 0.0500043 prot_G01688 + 0.00296727 prot_P56768 + 0.00359532 prot_P56769 + 0.00648722 prot_P62090 -> Reduced ferredoxin + Oxidized plastocyanin in the chloroplast. photosystem I (EC 1.97.1.12), encoded by ATSah_0_CG10220 and ATSah_0_CG10650 and ATSah_0_1G17180 and ATSah_0_1G37070 and ATSah_0_1G37990 and ATSah_0_1G47530 and ATSah_0_1G50100 and ATSah_0_2G46910 and ATSah_0_4G13720 and ATSah_0_4G20600 and ATSah_0_4G37200 and ATSah_0_5G62160 and AtCg00510 and AtCg00630 and AtCg01060.
- O2, oxygen + Reduced ferredoxin + 0.00779213 prot_G00015 + 0.00908125 prot_G00019 + 0.0145033 prot_G00082 + 0.00905254 prot_G00140 + 0.0101651 prot_G00275 + 0.0110078 prot_G00433 + 0.0137037 prot_G01061 + 0.00888745 prot_G01092 + 0.01352 prot_G01126 + 0.0110085 prot_G01484 + 0.0261082 prot_G01590 + 0.0500043 prot_G01687 + 0.00296727 prot_P56768 + 0.00359532 prot_P56769 + 0.00648722 prot_P62090 -> Oxidized ferredoxin + Superoxide in the chloroplast. Mehler reaction, oxygen reduction from PSI (EC 1.97.1.12), encoded by ATSah_0_CG10220 and ATSah_0_CG10590 and ATSah_0_1G17180 and ATSah_0_1G37070 and ATSah_0_1G37990 and ATSah_0_1G47530 and ATSah_0_1G50100 and ATSah_0_2G46910 and ATSah_0_4G13720 and ATSah_0_4G20600 and ATSah_0_4G37200 and ATSah_0_5G62160 and AtCg00510 and AtCg00630 and AtCg01060.
- Oxidized ferredoxin + Photon + Reduced plastocyanin + 0.00779213 prot_G00015 + 0.00908125 prot_G00019 + 0.0145033 prot_G00082 + 0.00905254 prot_G00140 + 0.0101651 prot_G00275 + 0.0110078 prot_G00433 + 0.0137037 prot_G01061 + 0.00888745 prot_G01092 + 0.01352 prot_G01126 + 0.0110085 prot_G01484 + 0.0261082 prot_G01590 + 0.0500043 prot_G01687 + 0.00296727 prot_P56768 + 0.00359532 prot_P56769 + 0.00648722 prot_P62090 -> Reduced ferredoxin + Oxidized plastocyanin in the chloroplast. photosystem I (EC 1.97.1.12), encoded by ATSah_0_CG10220 and ATSah_0_CG10590 and ATSah_0_1G17180 and ATSah_0_1G37070 and ATSah_0_1G37990 and ATSah_0_1G47530 and ATSah_0_1G50100 and ATSah_0_2G46910 and ATSah_0_4G13720 and ATSah_0_4G20600 and ATSah_0_4G37200 and ATSah_0_5G62160 and AtCg00510 and AtCg00630 and AtCg01060.
- O2, oxygen + Reduced ferredoxin + 0.00779213 prot_G00015 + 0.00908125 prot_G00019 + 0.0145033 prot_G00082 + 0.00905254 prot_G00140 + 0.0101651 prot_G00275 + 0.0110078 prot_G00433 + 0.0137037 prot_G01061 + 0.00888745 prot_G01092 + 0.01352 prot_G01126 + 0.0110085 prot_G01484 + 0.0261082 prot_G01590 + 0.0500043 prot_G01671 + 0.00296727 prot_P56768 + 0.00359532 prot_P56769 + 0.00648722 prot_P62090 -> Oxidized ferredoxin + Superoxide in the chloroplast. Mehler reaction, oxygen reduction from PSI (EC 1.97.1.12), encoded by ATSah_0_CG10220 and ATSah_0_CG10510 and ATSah_0_1G17180 and ATSah_0_1G37070 and ATSah_0_1G37990 and ATSah_0_1G47530 and ATSah_0_1G50100 and ATSah_0_2G46910 and ATSah_0_4G13720 and ATSah_0_4G20600 and ATSah_0_4G37200 and ATSah_0_5G62160 and AtCg00510 and AtCg00630 and AtCg01060.
- Oxidized ferredoxin + Photon + Reduced plastocyanin + 0.00779213 prot_G00015 + 0.00908125 prot_G00019 + 0.0145033 prot_G00082 + 0.00905254 prot_G00140 + 0.0101651 prot_G00275 + 0.0110078 prot_G00433 + 0.0137037 prot_G01061 + 0.00888745 prot_G01092 + 0.01352 prot_G01126 + 0.0110085 prot_G01484 + 0.0261082 prot_G01590 + 0.0500043 prot_G01671 + 0.00296727 prot_P56768 + 0.00359532 prot_P56769 + 0.00648722 prot_P62090 -> Reduced ferredoxin + Oxidized plastocyanin in the chloroplast. photosystem I (EC 1.97.1.12), encoded by ATSah_0_CG10220 and ATSah_0_CG10510 and ATSah_0_1G17180 and ATSah_0_1G37070 and ATSah_0_1G37990 and ATSah_0_1G47530 and ATSah_0_1G50100 and ATSah_0_2G46910 and ATSah_0_4G13720 and ATSah_0_4G20600 and ATSah_0_4G37200 and ATSah_0_5G62160 and AtCg00510 and AtCg00630 and AtCg01060.

Subsystem: Water-water cycle